Nitrogen cycle - Arthrobacter alpinus R3.8
KEGG pathway aaq01310
Organism: Arthrobacter alpinus R3.8 (Prokaryotes > Bacteria > Actinomycetota > Arthrobacter)
The steps and any description are KEGG's general ones. This genome's genes are matched to them by orthology.
Class: Pathway map

[Denitrification, nitrate => nitrogen (module M00529, partly present)]
1) Nitrate => Nitrite. Nitrite + Acceptor + H2O <=> Nitrate + Reduced acceptor (R00798, EC 1.7.99.-). Catalysed by nitrate reductase / nitrite oxidoreductase, alpha subunit: AOC05_14340; nitrate reductase / nitrite oxidoreductase, beta subunit: narY (AOC05_14345); nitrate reductase gamma subunit: AOC05_14355.
2) Nitrite => Nitric oxide. Nitric oxide + H2O + Ferricytochrome c <=> Nitrite + Ferrocytochrome c + H+ (R00783, EC 1.7.2.1). Catalysed by nitrite reductase (NO-forming): AOC05_16865. Alternatively: Nitric oxide + H2O + Oxidized azurin <=> Nitrite + Reduced azurin + H+ (R00785, EC 1.7.2.1). Catalysed by nitrite reductase (NO-forming): AOC05_16865.
3) Nitric oxide => Nitrous oxide. Reaction R00294. No gene is listed for this step.
4) Nitrous oxide => Nitrogen. Reaction R02804. No gene is listed for this step.

[Further reactions]
* Nitrate => Nitrite. Nitrate + Hydroquinone <=> Nitrite + Quinone + H2O (R09497, EC 1.7.5.1). Catalysed by nitrate reductase / nitrite oxidoreductase, alpha subunit: AOC05_14340; nitrate reductase / nitrite oxidoreductase, beta subunit: narY; nitrate reductase gamma subunit: AOC05_14355.
